Reactions with no subsystem in Enterococcus faecalis DENG1
Subsystem of 1287066.3 (emmamglass/PATHGENN), a genome-scale metabolic model of Enterococcus faecalis DENG1. It holds 101 reactions and 127 genes.
The model names genes by KEGG entries, such as mzi:HWN40_09105. These are probably homologs, not this organism's own genes.

- 2 GTP <=> 2 PPi + cdiGMP + 2 H+ in the cytosol. Pled (EC 2.7.7.65), encoded by mzi:HWN40_09105 or din:Selin_2550 or och:CES85_3907 or daf:Desaf_1648 or kst:KSMBR1_1896 or gba:J421_2715 or dav:DESACE_05840 or mgm:Mmc1_2943 or mbu:Mbur_1899 or ahs:AHALO_0538 or ppsc:EHS13_20670.
- NAD + 4-(Phosphonooxy)-threonine => NADH + CO2 + 3-Amino-2-oxopropyl phosphate in the cytosol. 4-(phosphonooxy)threonine:NAD oxidoreductase (EC 1.1.1.262), encoded by rhj:HZY79_12550.
- Acyl-[acyl-carrier protein] + NADP <=> trans-2,3-Dehydroacyl-[acyl-carrier protein] + NADPH + H+ in the cytosol. 1.3.1.10-RXN (EC 1.3.1.104, 1.3.1.39), encoded by efl:EF62_0670.
- Cyanoglycoside + H2O <=> Cyanohydrin + D-Glucose in the cytosol. Cyanoglycoside glucohydrolase (EC 3.2.1.21), encoded by noa:BKM31_32915 or efn:DENG_01383.
- D-Glucose + Galactose => LACT + H2O in the cytosol. B-Galactosidase (EC 3.2.1.108, 3.2.1.23), encoded by pmw:B2K_29645 or tep:TepRe1_0750 or efl:EF62_2866.
- 1,2-Diacyl-3-O-(alpha-D-glucopyranosyl)-sn-glycerol + UDP-glucose <=> Glcalpha1->2Glcalpha1->3acyl2Gro + UDP in the cytosol. Udp-Glucose:1,2-Diacyl-3-O-(Alpha-D-Glucopyranosyl)-Sn-Glycerol (1->2) Glucosyltransferase (EC 2.4.1.208), encoded by efl:EF62_2987.
- 1,3-Bisphospho-D-glycerate + H2O => 3-Phosphoglycerate + Phosphate + H+ in the cytosol. Acylphosphatase (EC 3.6.1.7), encoded by efd:EFD32_2022.
- dTDPglucose <=> dTDP-galactose in the cytosol. dTDPglucose 4-epimerase (EC 5.1.3.2), encoded by efl:EF62_1015 or efl:EF62_2935 or efi:OG1RF_11707 or efn:DENG_01206.
- 2-Oxobutyrate + 2-Hydroxyethyl-ThPP <=> 2-Aceto-2-hydroxybutanoate + TPP in the cytosol. (S)-2-Aceto-2-hydroxybutanoate pyruvate-lyase (carboxylating) (EC 2.2.1.6), encoded by efl:EF62_1657.
- Pyruvate + 2-Hydroxyethyl-ThPP <=> (2S)-2-hydroxy-2-methyl-3-oxobutanoate + TPP in the cytosol. (S)-2-Acetolactate pyruvate-lyase (carboxylating) (EC 2.2.1.6), encoded by efl:EF62_1657.
- Pyruvate + 2-Hydroxyethyl-ThPP <=> TPP + ALCTT in the cytosol. 2-Acetolactate pyruvate-lyase (carboxylating) (EC 2.2.1.6), encoded by efl:EF62_1657.
- 4-Carboxy-4-hydroxy-2-oxoadipate <=> 4-Carboxy-2-oxo-3-hexenedioate + H2O in the cytosol. 4-Carboxy-4-hydroxy-2-oxoadipate hydro-lyase (EC 4.2.1.80), encoded by ebw:BWG_0239.
- 2-Propyn-1-al + H2O + NAD <=> Propynoate + NADH + 2 H+ in the cytosol. 2-Propyn-1-al:NAD+ oxidoreductase (EC 1.2.1.3), encoded by efl:EF62_0622.
- cellobiose 6-phoshate + H2O <=> beta-D-Glucose + beta-D-Glucose 6-phosphate in the cytosol. 6-Phospho-Beta-D-Glucosyl-(1->4)-D-Glucose 6-Phosphoglucohydrolase (EC 3.2.1.86), encoded by efl:EF62_0660 or efn:DENG_01774 or efn:DENG_00256 or efn:DENG_02535 or efn:DENG_01573 or efl:EF62_1687 or efn:DENG_01153 or efa:EF0291.
- Fructoselysine 6-phosphate + H2O <=> D-Lysine + beta-D-Glucose 6-phosphate in the cytosol. R08125 (EC 3.5.-.-), encoded by alf:CFBP5473_24040.
- NADP + 6-O-phosphonato-alpha-D-glucopyranose <=> NADPH + H+ + 6-phospho-D-glucono-1-5-lactone in the cytosol. Glucose 6-Phosphate Dehydrogenase (G6P-A) (EC 1.1.1.49), encoded by efa:EF1004.
- Citrate <=> Acetate + Oxaloacetate in the cytosol. Citrate Oxaloacetate-Lyase (Forming Acetate From The Pro-S Carboxymethyl Group Of Citrate) (EC 4.1.3.6), encoded by efa:EF3320 or efl:EF62_0378 or efa:EF3321.
- H2S2O3 + O-Acetyl-L-serine + trdrd <=> Acetate + H+ + Sulfite + L-Cysteine + trdox in the cytosol. O3-Acetyl-L-serine acetate-lyase (adding hydrogen sulfide) (EC 2.5.1.47, 2.5.1.49), encoded by efl:EF62_0678 or mbry:B1812_01580 or efa:EF1584 or tpi:TREPR_0229.
- Citrate (pro-3S)-lyase (thiol form) + ATP + Acetate <=> Citrate (pro-3S)-lyase (acetyl form) + PPi + AMP + H+ in the cytosol. Acetate:citrate-(pro-3S)-lyase(thiol-form) ligase (AMP-forming) (EC 6.2.1.22), encoded by efl:EF62_0381.
- 3 H2O + NADP + H2S <=> NADPH + 5 H+ + Sulfite in the cytosol. Hydrogen Sulfide Nadp Oxidoreductase, encoded by kko:Kkor_0726 or git:C6V83_07625 or rpc:RPC_0660.
- 0.05 L-Histidine + 0.5 L-Alanine + 0.25 L-Arginine + 0.5 L-Asparagine + 0.5 L-Aspartate + 0.05 L-Cysteine + 0.25 L-Glutamine + 0.5 L-Glutamate + 0.5 Glycine + 0.5 L-Isoleucine + 0.5 L-Leucine + 0.5 L-Lysine + 0.25 L-Methionine + 0.5 L-Phenylalanine + 0.25 L-Proline + 0.5 L-Serine + 0.5 L-Threonine + 0.05 L-Tryptophan + 0.25 L-Tyrosine + 0.5 L-Valine + H2O + 20 ATP => Protein biosynthesis + 20 ADP + 20 Phosphate in the cytosol. Protein biosynthesis, no gene assigned.
- 0.4 Protein biosynthesis + 0.15 RNA transcription + 0.05 DNA replication + 0.05 Lipid + 0.2 Cell Wall polymer + 0.2 Cofactor Pool + 20 H2O + 20 ATP => Biomass + 20 ADP + 20 Phosphate in the cytosol. Biomass Reaction, no gene assigned.
- L-Tyrosine + L-Cysteine + 1-Deoxy-D-xylulose => 4-Hydroxy-benzylalcohol + H2O + CO2 + NH3 + Pyruvate + 2 H+ + 4-Methyl-5--2-hydroxyethyl-thiazole in the cytosol. thiazole synthesis from xylulose, no gene assigned.
- Lipoamide + Pyruvate + H+ => S-Acetyldihydrolipoamide + CO2 in the cytosol. PYRUVATEDECARB-RXN (EC 1.2.4.1), encoded by efa:EF1353 or efa:EF1354.
- H2O + Pyruvate + H+ + Glyceraldehyde3-phosphate => 1-Deoxy-D-xylulose + Phosphate + CO2 in the cytosol. Hypothetical enzyme, no gene assigned.
- NAD + 4-Hydroxy-benzylalcohol => NADH + H+ + p-Hydroxybenzaldehyde in the cytosol. 4-hydroxy-benzyl-alcohol dehydrogenase, no gene assigned.
- CTP + tRNA with a 3' cytidine <=> tRNA with a 3' CC + PPi + H+ in the cytosol. CTP:tRNA cytidylyltransferase (EC 2.7.7.72), encoded by pagh:NIES204_08660 or lai:LAC30SC_04890 or efn:DENG_01724 or jpo:G7058_11125.
- tRNA with a 3' CC + ATP <=> tRNA with a 3' CCA end + PPi + H+ in the cytosol. ATP:tRNA adenylyltransferase (EC 2.7.7.72), encoded by pagh:NIES204_08660 or lai:LAC30SC_04890 or efn:DENG_01724 or jpo:G7058_11125.
- N-Acetylmuramoyl-Ala + H2O <=> N-Acetyl-D-muramoate + L-Alanine in the cytosol. N-Acetylmuramoyl-Ala amidohydrolase (EC 3.5.1.28), encoded by got:AXE85_03085 or cth:Cthe_0605 or bon:A361_08360 or tpz:Tph_c18470 or efn:DENG_01099 or roc:HF520_02550 or efn:DENG_01442 or cdj:BFC22_03470 or cbol:CGC65_22710 or tmr:Tmar_0425 or ssa:SSA_0860 or stc:str2006 or ssr:SALIVB_1124.
- Adenosine 3-5-bisphosphate + H2O => Phosphate + AMP in the cytosol. 3'(2'),5'-BISPHOSPHATE-NUCLEOTIDASE-RXN (EC 3.1.3.7), encoded by lps:LPST_C1108 or csr:Cspa_c13420 or kst:KSMBR1_2007 or dal:Dalk_2742 or efn:DENG_01534.
- H2O + ATP + Selenomethionine <=> Se-Adenosylselenomethionine + Phosphate + PPi + H+ in the cytosol. Atp:L-Selenomethione S-Adenosyltransferase (EC 2.5.1.6), encoded by efl:EF62_1166.
- Cobalt-precorrin 6B + 2 S-Adenosyl-L-methionine <=> Cobalt-precorrin 8 + CO2 + 2 S-Adenosyl-homocysteine + H+ in the cytosol. precorrin-6Y C5,15-methyltransferase (decarboxylating) (EC 2.1.1.132), encoded by mmad:MMJJ_16240.
- L-Serine + Selenohomocysteine <=> H2O + Selenocystathionine in the cytosol. L-Serine hydro-lyase (adding homocysteine) (EC 4.2.1.22), encoded by pbf:CFX0092_A0187.
- Base Q + tRNA guanine <=> tRNA queuine + Guanine in the cytosol. tRNA-guanine:queuine tRNA-ribosyltransferase (EC 2.4.2.29), encoded by psf:PSE_3210 or efa:EF0896.
- NADH + H+ + Oxidized glutathione <=> NAD + 2 GSH in the cytosol. glutathione-disulfide reductase (EC 1.8.1.7), encoded by llm:llmg_2331 or efa:EF3270.
- tRNA uridine + C15812 + ATP <=> tRNA containing s2U + C15811 + PPi + AMP in the cytosol. [enzyme]-S-sulfanylcysteine:tRNA-uridine sulfurtransferase(ATP-hydrolysing) (EC 2.8.1.4), encoded by efa:EF2070.
- Vitamin K + NADH + H+ <=> Reduced Vitamin K + NAD in the cytosol. NADH:(quinone-acceptor) oxidoreductase (EC 1.6.5.2), encoded by dgi:Desgi_2643.
- Monocarboxylic acid amide + H2O <=> NH3 + Carboxylic acid in the cytosol. Monocarboxylic acid amide amidohydrolase (EC 3.5.1.4), encoded by efl:EF62_0069 or lagg:B0E33_10030 or vei:Veis_0353 or spm:spyM18_2055 or efn:DENG_00786.
- Adenylylselenate + ATP <=> 3'-Phosphoadenylylselenate + ADP + H+ in the cytosol. ATP:adenylylsulfate 3'-phosphotransferase (EC 2.7.1.25), encoded by ksc:CD178_02331 or bvl:BF3285c1_0489 or rpd:RPD_1153 or nmv:NITMOv2_0338 or bsym:CIT39_26695 or pmob:HG718_01310 or fer:FNB15_04195.
- ATP + D-Fructose <=> ADP + H+ + D-fructose-6-phosphate in the cytosol. Fructokinase (EC 2.7.1.1, 2.7.1.4), encoded by efa:EF1179.
- Glycodeoxycholate + H2O <=> Deoxycholate + Glycine in the cytosol. Glycodeoxycholate amidohydrolase (EC 3.5.1.24), encoded by efa:EF0521 or fva:FV113G1_28320.
- Taurodeoxycholate + H2O <=> Taurine + Deoxycholate in the cytosol. Taurodeoxycholate amidohydrolase (EC 3.5.1.24), encoded by efa:EF0521 or fva:FV113G1_28320.
- ATP + N-Acetyl-beta-D-glucosamine <=> 2-acetamido-2-deoxy-1-O-phosphonato-alpha-D-glucopyranose + ADP + H+ in the cytosol. ATP:N-acetyl-D-glucosamine 1-phosphotransferase (EC 2.7.1.162), encoded by cgrn:4412665_01849 or mro:MROS_1678.
- 14 Farnesylfarnesylgeraniol + 37 1-4-Dihydroxy-2-naphthoate <=> 27 CO2 + 14 PPi + 135 H+ + 47 2dmmq7 in the cytosol. R05617_c, encoded by efa:EF2056 or efl:EF62_0308.
- D-Glucuronyl-N-acetyl-1,3-beta-D-galactosaminylproteoglycan + UDP-N-acetyl-D-galactosamine <=> N-Acetyl-beta-D-galactosaminyl-1,4-beta-D-glucuronyl-N-acetyl-1,3- beta-D-galactosaminylproteoglycan + UDP in the cytosol. Udp-N-Acetyl-D-Galactosamine:D-Glucuronyl-N-Acetyl-1,3-Beta-D-Galactosaminylproteoglycan Beta-1,4-N-Acetylgalactosaminyltransferase (EC 2.4.1.175), encoded by this:HZT40_01845.
- 3-Oxo-2-methylpropanoate + NAD + CoA <=> NADH + CO2 + Propionyl-CoA in the cytosol. 2-Methyl-3-oxopropanoate:NAD+ oxidoreductase (CoA-propanoylating) (EC 1.2.1.27), encoded by efn:DENG_02298.
- Diphthine + ATP + NH3 <=> Diphthamide + ADP + Phosphate + H+ in the cytosol. Diphthine:ammonia ligase (ADP-forming) (EC 6.3.1.14, 6.3.2.22), encoded by efn:DENG_02463.
- Purine + Ribose 1-phosphate => Nebularine + Phosphate in the cytosol. Purine-Nucleoside:Phosphate Ribosyltransferase (EC 2.4.2.1), encoded by efl:EF62_0561 or efa:EF0186.
- S-(3-Methylbutanoyl)-dihydrolipoamide + CoA <=> Isovaleryl-CoA + Dihydrolipoamide in the cytosol. Dihydrolipoyllysine-Residue (2-Methylpropanoyl)Transferase, Isovaleryl-Coa Forming (EC 2.3.1.168), encoded by efs:EFS1_1414.
- NAD + Dihydrolipoamide <=> NADH + H+ + Lipoamide in the cytosol. Dihydrolipoamide Dehydrogenase (EC 1.8.1.4), encoded by efs:EFS1_1417 or efl:EF62_1807.
- H+ + 3-Methyl-2-oxobutanoate + Lipoamide => CO2 + S-(2-Methylpropionyl)-dihydrolipoamide in the cytosol. 3-Methyl-2-Oxobutanoate:Lipoamide Oxidoreductase(Decarboxylating And Acceptor-2-Methylpropanoylating) (EC 1.2.4.4), encoded by efs:EFS1_1416 or efa:EF1659 or vbs:EGM51_15505.
- 2-Oxo-3-methylvalerate + H+ + Lipoamide <=> CO2 + S-(2-Methylbutanoyl)-dihydrolipoamide in the cytosol. 2-oxoisovalerate dehydrogenase, putative / 3-methyl-2-oxobutanoate dehydrogenase, putative / branched-chain alpha-keto acid dehydrogenase E1 alpha subunit, putative (EC 1.2.4.4), encoded by efs:EFS1_1416 or efa:EF1659 or vbs:EGM51_15505.
- S-(2-Methylbutanoyl)-dihydrolipoamide + CoA <=> 2-Methylbutyryl-CoA + Dihydrolipoamide in the cytosol. Dihydrolipoyllysine-Residue (2-Methylpropanoyl)Transferase, 2-Methylbutanoyl-Coa Forming (EC 2.3.1.168), encoded by efs:EFS1_1414.
- 2-Dehydro-D-galactonate + NADP <=> 2,5-diketo-D-gluconate + NADPH + H+ in the cytosol. 2-dehydro-L-idonate:NADP+ 5-oxidoreductase (EC 1.1.1.274), encoded by shy:SHJG_0869 or sci:B446_30130.
- 5beta-Cholestane-3alpha,7alpha,26-triol + NAD <=> NADH + H+ + 3alpha,7alpha-Dihydroxy-5beta-cholestan-26-al in the cytosol. rxn03282 (EC 1.1.1.1), encoded by btw:BF38_4662 or efn:DENG_00115.
- 3alpha,7alpha-Dihydroxy-5beta-cholestan-26-al + H2O + NAD <=> 3alpha,7alpha-Dihydroxy-5beta-cholestanate + NADH + 2 H+ in the cytosol. 3alpha,7alpha-Dihydroxy-5beta-cholestan-26-al:NAD+ oxidoreductase (EC 1.2.1.3), encoded by efl:EF62_0622.
- NADH + 2 H+ + Riboflavin <=> Reduced riboflavin + NAD in the cytosol. Reduced-Riboflavin:Nad+ Oxidoreductase (EC 1.5.1.30, 1.5.1.41), encoded by ljf:FI9785_1677 or lde:LDBND_1905.
- NADH + FAD + H+ <=> FADH2 + NAD in the cytosol. Fadh2:Nad+ Oxidoreductase (EC 1.5.1.37), encoded by ljf:FI9785_1677 or lde:LDBND_1905.
- H2O + NAD + UDP-glucose => NADH + 4 H+ + UDPglucuronate in the cytosol. Udp Glucose Nad 6 Oxidoreductase, encoded by efn:DENG_00480 or slu:KE3_0790.
- N-Acetyl-beta-D-galactosaminyl-(1->4)-beta-D- glucuronosylproteoglycan + UDPglucuronate <=> beta-D-Glucuronosyl-(1->3)-N-acetyl-beta-D-galactosaminyl-(1->4)- beta-D-glucuronosylproteoglycan + UDP in the cytosol. Alpha-D-Glucuronate:N-Acetyl-Beta-D-Galactosaminyl-(1->4)-Beta-D-Glucuronosyl-Proteoglycan 3-Beta-Glucuronosyltransferase (EC 2.4.1.226), encoded by this:HZT40_01845.
- Methanol + H2O2 => Formaldehyde + 2 H2O in the cytosol. Methanol Hydrogen Peroxide Oxidoreductase (EC 1.11.1.21, 1.11.1.6, 1.11.1.7), encoded by rsa:RSal33209_0845 or efn:DENG_01766.
- (2Z,6Z,10Z,14Z,18Z,22Z,26Z,30Z,34E,38E)-3,7,11,15,19,23,27,31,35,39,43-undecamethyltetratetraconta-2,6,10,14,18,22,26,30,34,38,42-undecaen-1-yl phosphate + UDP-glucose <=> alpha-D-Glucopyranosyl-diphospho-ditrans,octacis-undecaprenol + UMP in the cytosol. UDP-glucose:ditrans,octacis-undecaprenyl-phosphate glucose phosphotransferase (EC 2.7.8.31), encoded by pbor:BSF38_00473.
- Se-Methylselenocysteine + (5-L-Glutamyl)-peptide <=> 5-L-Glutamyl-Se-methylselenocysteine + Peptide in the cytosol. (5-L-Glutamyl)-Peptide:Se-Methylselenocysteine 5-Glutamyltransferase (EC 2.3.2.2), encoded by hpaz:K756_11830.
- Leukotriene C4 + H2O <=> LTD4 + 2-Aminoglutaric acid in the cytosol. gamma-glutamyltranspeptidase family protein (EC 2.3.2.2), encoded by hpaz:K756_11830.
- 2-Aminoglutaric acid + H+ + L-3-Cyanoalanine => gamma-Glutamyl-3-aminopropiononitrile + H2O + CO2 in the cytosol. Gamma Glutamyl Beta Aminopropiononitrile Amidohydrolase, encoded by hpaz:K756_11830.
- 2-Inosose => D-2,3-Diketo 4-deoxy-epi-inositol + H2O in the cytosol. R05659, encoded by efn:DENG_02295.
- Undecaprenyl-diphospho-N-acetylmuramoyl-(N-acetylglucosamine)-L-alanyl-gamma-D-glutamyl-L-lysyl-D-alanyl-D-alanine + Undecaprenyl-diphospho-N-acetylmuramoyl--N-acetylglucosamine-L-ala-D-glu-meso-2-6-diaminopimeloyl-D-ala-D-ala + 4 ATP + H2O => generic peptidoglycan (mass) + Bactoprenyl diphosphate + 0.5 D-Alanine + 4 ADP + 4 Phosphate in the cytosol. Peptidoglycan synthesis, no gene assigned.
- 0.05 Teichoic acid + 1.5 generic peptidoglycan (mass) => Cell Wall polymer in the cytosol. Gram positive cell wall biosynthesis, no gene assigned.
- 1-octadecanoyl-sn-glycerol 3-phosphate + Octadecanoyl-ACP + 2 H+ => 1,2-dioctadecanoyl-sn-glycerol 3-phosphate + ACP in the cytosol. 1-octadecanoyl-sn-glycerol 3-phosphate O-acyltransferase (n-C18:0) (EC 2.3.1.51), no gene assigned.
- 1,2-dioctadecanoyl-sn-glycerol 3-phosphate + CTP => CDP-1,2-dioctadecanoylglycerol + PPi + H+ in the cytosol. CDP-diacylglycerol synthetase (n-C18:0) (EC 2.7.7.41), no gene assigned.
- Glycerol-3-phosphate + CDP-1,2-dioctadecanoylglycerol => Phosphatidylglycerophosphate dioctadecanoyl + CMP in the cytosol. Phosphatidylglycerol synthase (n-C18:0) (EC 2.7.8.5), no gene assigned.
- H2O + Phosphatidylglycerophosphate dioctadecanoyl => Phosphatidylglycerol dioctadecanoyl + Phosphate + H+ in the cytosol. phosphatidylglycerol phosphate phosphatase (n-C18:0) (EC 3.1.3.27), no gene assigned.
- 0.005 Phosphatidylglycerophosphate ditetradecanoyl + 0.005 Phosphatidylglycerophosphate dihexadecanoyl + 0.005 Phosphatidylglycerol dioctadecanoyl + 0.005 Diglucosyl-1,2 dipalmitoylglycerol + 0.005 Diglucosyl-1,2 dimyristoylglycerol + 0.005 Monoglucosyl-1,2 dipalmitoylglycerol + 0.005 Monoglucosyl-1,2 dimyristoylglycerol => Lipid in the cytosol. Lipid composition, no gene assigned.
- H2O + NAD + AIR => NADH + 2 Formate + 3 H+ + 4-Amino-5-phosphomethyl-2-methylpyrimidine in the cytosol. 4-amino-2-methyl-5-phosphomethylpyrimidine synthetase, no gene assigned.
- 0.5 CTP + 0.5 UTP + 2 ATP + 0.5 GTP + H2O => RNA transcription + 2 ADP + 2 Phosphate + PPi in the cytosol. RNA transcription, no gene assigned.
- H2O + Iminoaspartate => NH3 + Oxaloacetate in the cytosol. RXN-9771, no gene assigned.
- dATP + 0.5 dCTP + TTP + 0.5 dGTP + 4 ATP + H2O => DNA replication + 4 ADP + 4 Phosphate + PPi in the cytosol. DNA replication, no gene assigned.
- H+ + Glycerol-3-phosphate + Palmitoyl-CoA => CoA + 1-hexadecanoyl-sn-glycerol 3-phosphate in the cytosol. Glycerol-3-Phosphate: Acyl-Coa Acyltransferase (16:0) (EC 2.3.1.15), no gene assigned.
- 1-hexadecanoyl-sn-glycerol 3-phosphate + Palmitoyl-CoA => CoA + 1,2-dihexadecanoyl-sn-glycerol 3-phosphate in the cytosol. palmitoyl-1-acylglycerol-3-phosphate O-acyltransferase (EC 2.3.1.51), no gene assigned.
- 1,2-dihexadecanoyl-sn-glycerol 3-phosphate + CTP => CDP-1,2-dihexadecanoylglycerol + PPi + H+ in the cytosol. CDP-diacylglycerol synthetase (n-C16:0) (EC 2.7.7.41), no gene assigned.
- Glycerol-3-phosphate + CDP-1,2-dihexadecanoylglycerol => Phosphatidylglycerophosphate dihexadecanoyl + CMP in the cytosol. Phosphatidylglycerol synthase (n-C16:0) (EC 2.7.8.5), no gene assigned.
- H2O + 1,2-dihexadecanoyl-sn-glycerol 3-phosphate => Phosphate + H+ + 1,2-Diacyl-sn-glycerol dihexadecanoyl in the cytosol. Phosphatidate phosphatase (n-C16:0) (EC 3.1.3.4), no gene assigned.
- 1,2-Diacyl-sn-glycerol dihexadecanoyl + UDP-glucose => UDP + Monoglucosyl-1,2 dipalmitoylglycerol in the cytosol. palmitoyl-UDP-glucosyltransferase (monoglucosyl), no gene assigned.
- Monoglucosyl-1,2 dipalmitoylglycerol + UDP-glucose => Diglucosyl-1,2 dipalmitoylglycerol + UDP in the cytosol. palmitoyl-UDP-glucosyltransferase (diglucosyl), no gene assigned.
- ATP + NH3 + L-Aspartate => L-Asparagine + ADP + Phosphate + H+ in the cytosol. L-Aspartate:ammonia ligase (ADP-forming) (EC 6.3.1.4), no gene assigned.
- L-Glutamine + Chorismate => Pyruvate + L-Glutamate + H+ + ABEE in the cytosol. para-aminobenzoate synthetase component II, no gene assigned.
- 0.005 Mn2+ + 0.005 Mg + 0.005 Na+ + 0.005 Ca2+ + 0.005 K+ + 0.005 BIOT + 0.005 PAN + 0.005 Pyridoxol + 0.005 Folate + 0.005 Nicotinamide + 0.005 ABEE + 0.005 Riboflavin + 0.005 Thiamin + 0.005 Co2+ + 0.005 Fe2+ + 0.005 Cl- + 0.005 Acetyl-CoA + 0.0005 CoA + 0.0005 FAD + 0.005 NAD + 0.005 NADH + 0.005 NADP + 0.005 NADPH + 0.005 ATP + 0.005 ADP + 0.5 Phosphate + 0.005 PPi + 0.005 GTP + 0.005 GDP => Cofactor Pool in the cytosol. Cofactor Pool, no gene assigned.
- Glycerol-3-phosphate + Myristoyl-ACP => ACP + 1-tetradecanoyl-sn-glycerol 3-phosphate in the cytosol. glycerol-3-phosphate acyltransferase (C14:0) (EC 2.3.1.15), no gene assigned.
- 1-tetradecanoyl-sn-glycerol 3-phosphate + H+ + Myristoyl-ACP => 1,2-ditetradecanoyl-sn-glycerol 3-phosphate + ACP in the cytosol. 1-tetradecanoyl-sn-glycerol 3-phosphate O-acyltransferase (n-C14:0) (EC 2.3.1.51), no gene assigned.
- 1,2-ditetradecanoyl-sn-glycerol 3-phosphate + H2O => 1,2-Diacyl-sn-glycerol ditetradecanoyl + Phosphate + H+ in the cytosol. Phosphatidate phosphatase (n-C14:0) (EC 3.1.3.4), no gene assigned.
- UDP-glucose + 1,2-Diacyl-sn-glycerol ditetradecanoyl => UDP + Monoglucosyl-1,2 dimyristoylglycerol in the cytosol. myristoyl-UDP-glucosyltransferase (monoglucosyl), no gene assigned.
- Monoglucosyl-1,2 dimyristoylglycerol + UDP-glucose => Diglucosyl-1,2 dimyristoylglycerol + UDP in the cytosol. myristoyl-UDP-glucosyltransferase (diglucosyl), no gene assigned.
- CTP + 1,2-ditetradecanoyl-sn-glycerol 3-phosphate => PPi + H+ + CDP-1,2-ditetradecanoylglycerol in the cytosol. CDP-diacylglycerol synthetase (n-C14:0) (EC 2.7.7.41), no gene assigned.
- CDP-1,2-ditetradecanoylglycerol + Glycerol-3-phosphate => CMP + Phosphatidylglycerophosphate ditetradecanoyl in the cytosol. Phosphatidylglycerol synthase (n-C14:0) (EC 2.7.8.5), no gene assigned.
- N-Acetyl-beta-D-mannosaminyl-1,4-N-acetyl-D- glucosaminyldiphosphoundecaprenol + CDPglycerol => CMP + Teichoic acid in the cytosol. Teichoic acid biosynthesis, no gene assigned.
- Carboxybiotin-carboxyl-carrier protein + Acetyl-CoA <=> Malonyl-CoA + Holo-[carboxylase] in the cytosol. Acetyl-Coa Carboxylase (Biotin-Dependent) (EC 6.4.1.2), encoded by efl:EF62_2973 or efl:EF62_2972.
- Acetyl-CoA + H+ + Malonyl-CoA => CoA + CO2 + Acetoacetyl-CoA in the cytosol. Acetyl-Coa:Malonyl-Coa C-Acetyltransferase (Decarboxylating) (EC 2.3.1.194), no gene assigned.
- 16 NADPH + Acetyl-CoA + 23 H+ + 8 Malonyl-CoA => ocdca + 7 H2O + 16 NADP + 9 CoA + 8 CO2 in the cytosol. B-Ketoacyl Synthetase (Octadecanoate), no gene assigned.
- 14 NADPH + Acetyl-CoA + 20 H+ + 7 Malonyl-CoA => 6 H2O + 14 NADP + 8 CoA + 7 CO2 + Palmitate in the cytosol. B-Ketoacyl Synthetase (Palmitate, N-C16:0), no gene assigned.
- 2 NADPH + 3 H+ + Malonyl-CoA + Palmitoyl-CoA => H2O + 2 NADP + CoA + CO2 + strcoa in the cytosol. fatty-acyl-CoA synthase (n-C18:0CoA), no gene assigned.
- ATP + H2CO3 + Holo-[carboxylase] <=> ADP + Phosphate + H+ + Carboxybiotin-carboxyl-carrier protein in the cytosol. biotin carboxylase (EC 6.3.4.14), encoded by efl:EF62_2974.